One subsystem of AGORA2 Escherichia coli MP021017 9, a genome-scale metabolic model of Escherichia coli MP021017 9, version 2.01: 3 reactions and 2 genes.

1. 6, 7-Dihydropteridine Reductase, EC 1.5.1.34
   6,7-dihydrobiopterin + H+ + NADH -> NAD+ + 5,6,7,8-tetrahydrobiopterin  (cytosol)
   Genes: ECMP0210179_RS03010

2. GTP Cyclohydrolase I, EC 3.5.4.16
   GTP + H2O -> 7,8-dihydroneopterin 3-triphosphate(4-) + Formate + H+  (cytosol)
   Genes: 1116063.3.2384_1.peg

3. NADPH:6, 7-Dihydropteridine Oxidoreductase Ec:1.5.1.34
   6,7-dihydrobiopterin + H+ + NADPH -> NADP+ + 5,6,7,8-tetrahydrobiopterin  (cytosol)
   Genes: ECMP0210179_RS03010

Subsystem: Tetrahydrobiopterin metabolism